# Biosynthesis of amino acids - Saccharolobus sp. E5-1-F
KEGG pathway sule01230
Organism: Saccharolobus sp. E5-1-F (Prokaryotes > Archaea > Thermoproteota > Saccharolobus)
Derived from the reference map by orthology, which does not show that the pathway is active here.
Class: Pathway map

[Glycolysis, core module involving three-carbon compounds (module M00002, complete in this genome)]
1. Glycerone phosphate <=> D-Glyceraldehyde 3-phosphate. D-Glyceraldehyde 3-phosphate <=> Glycerone phosphate (R01015, EC 5.3.1.1). Catalysed by triosephosphate isomerase (TIM): tpiA (GFS03_01110).
2. D-Glyceraldehyde 3-phosphate <=> 3-Phospho-D-glyceroyl phosphate. D-Glyceraldehyde 3-phosphate + Orthophosphate + NAD+ <=> 3-Phospho-D-glyceroyl phosphate + NADH + H+ (R01061, EC 1.2.1.59). Catalysed by glyceraldehyde-3-phosphate dehydrogenase (NAD(P)+) (phosphorylating): GFS03_08975. Alternatively: D-Glyceraldehyde 3-phosphate + Orthophosphate + NADP+ <=> 3-Phospho-D-glyceroyl phosphate + NADPH + H+ (R01063, EC 1.2.1.59). Catalysed by glyceraldehyde-3-phosphate dehydrogenase (NAD(P)+) (phosphorylating): GFS03_08975.
3. 3-Phospho-D-glyceroyl phosphate <=> 3-Phospho-D-glycerate. ATP + 3-Phospho-D-glycerate <=> ADP + 3-Phospho-D-glyceroyl phosphate (R01512, EC 2.7.2.3). Catalysed by phosphoglycerate kinase: pgk (GFS03_08970).
4. 3-Phospho-D-glycerate <=> 2-Phospho-D-glycerate. 2-Phospho-D-glycerate <=> 3-Phospho-D-glycerate (R01518, EC 5.4.2.11, 5.4.2.12). Catalysed by 2,3-bisphosphoglycerate-dependent phosphoglycerate mutase: GFS03_01800; 2,3-bisphosphoglycerate-independent phosphoglycerate mutase: GFS03_09480.
5. 2-Phospho-D-glycerate <=> Phosphoenolpyruvate. 2-Phospho-D-glycerate <=> Phosphoenolpyruvate + H2O (R00658, EC 4.2.1.11). Catalysed by enolase 1/2/3: GFS03_07330.
6. Phosphoenolpyruvate => Pyruvate. ATP + Pyruvate <=> ADP + Phosphoenolpyruvate (R00200, EC 2.7.1.40). Catalysed by pyruvate kinase: pyk (GFS03_06985).

[Tryptophan biosynthesis, chorismate => tryptophan (module M00023, complete in this genome)]
1. Chorismate => Anthranilate. Chorismate + Ammonia <=> Anthranilate + Pyruvate + H2O (R00985, EC 4.1.3.27). Catalysed by anthranilate synthase component I: GFS03_07430; anthranilate synthase component II: GFS03_07425. Alternatively: Chorismate + L-Glutamine <=> Anthranilate + Pyruvate + L-Glutamate (R00986, EC 4.1.3.27). Catalysed by anthranilate synthase component I: GFS03_07430; anthranilate synthase component II: GFS03_07425.
2. Anthranilate => N-(5-Phospho-D-ribosyl)anthranilate. N-(5-Phospho-D-ribosyl)anthranilate + Diphosphate <=> Anthranilate + 5-Phospho-alpha-D-ribose 1-diphosphate (R01073, EC 2.4.2.18). Catalysed by anthranilate phosphoribosyltransferase: trpD (GFS03_07440).
3. N-(5-Phospho-D-ribosyl)anthranilate <=> 1-(2-Carboxyphenylamino)-1-deoxy-D-ribulose 5-phosphate (R03509, EC 5.3.1.24). Catalysed by phosphoribosylanthranilate isomerase: GFS03_07435.
4. 1-(2-Carboxyphenylamino)-1-deoxy-D-ribulose 5-phosphate => Indoleglycerol phosphate. 1-(2-Carboxyphenylamino)-1-deoxy-D-ribulose 5-phosphate <=> Indoleglycerol phosphate + CO2 + H2O (R03508, EC 4.1.1.48). Catalysed by indole-3-glycerol phosphate synthase: trpC (GFS03_07420).
5. Indoleglycerol phosphate => L-Tryptophan. L-Serine + Indoleglycerol phosphate <=> L-Tryptophan + D-Glyceraldehyde 3-phosphate + H2O (R02722, EC 4.2.1.20). Catalysed by tryptophan synthase alpha chain: GFS03_07445; tryptophan synthase beta chain: GFS03_06255, GFS03_07450.

[Threonine biosynthesis, aspartate => homoserine => threonine (module M00018, complete in this genome)]
1. L-Aspartate => 4-Phospho-L-aspartate. ATP + L-Aspartate <=> ADP + 4-Phospho-L-aspartate (R00480, EC 2.7.2.4). Catalysed by aspartate kinase: GFS03_07495.
2. 4-Phospho-L-aspartate => L-Aspartate 4-semialdehyde. L-Aspartate 4-semialdehyde + Orthophosphate + NADP+ <=> 4-Phospho-L-aspartate + NADPH + H+ (R02291, EC 1.2.1.11). Catalysed by aspartate-semialdehyde dehydrogenase: asd (GFS03_07500).
3. L-Aspartate 4-semialdehyde => L-Homoserine. L-Homoserine + NAD+ <=> L-Aspartate 4-semialdehyde + NADH + H+ (R01773, EC 1.1.1.3). Catalysed by homoserine dehydrogenase: GFS03_08465. Alternatively: L-Homoserine + NADP+ <=> L-Aspartate 4-semialdehyde + NADPH + H+ (R01775, EC 1.1.1.3). Catalysed by homoserine dehydrogenase: GFS03_08465.
4. L-Homoserine => O-Phospho-L-homoserine. ATP + L-Homoserine <=> ADP + O-Phospho-L-homoserine (R01771, EC 2.7.1.39). Catalysed by homoserine kinase: GFS03_02370.
5. O-Phospho-L-homoserine => L-Threonine. O-Phospho-L-homoserine + H2O <=> L-Threonine + Orthophosphate (R01466, EC 4.2.3.1). Catalysed by threonine synthase: GFS03_07490, GFS03_09125.

[Lysine biosynthesis, mediated by LysW, 2-aminoadipate => lysine (module M00031, complete in this genome)]
1. L-2-Aminoadipate => LysW-gamma-L-alpha-aminoadipate. L-2-Aminoadipate + alpha-Aminoadipate carrier protein LysW + ATP <=> LysW-gamma-L-alpha-aminoadipate + ADP + Orthophosphate (R09775, EC 6.3.2.43). Catalysed by [lysine-biosynthesis-protein LysW]---L-2-aminoadipate ligase: lysX (GFS03_10845).
2. LysW-gamma-L-alpha-aminoadipate => LysW-gamma-L-alpha-aminoadipyl 6-phosphate. LysW-gamma-L-alpha-aminoadipate + ATP <=> LysW-gamma-L-alpha-aminoadipyl 6-phosphate + ADP (R09776, EC 2.7.2.17). Catalysed by [amino group carrier protein]-L-2-aminoadipate/L-glutamate 6-kinase: GFS03_10860.
3. LysW-gamma-L-alpha-aminoadipyl 6-phosphate => LysW-gamma-L-alpha-aminoadipate 6-semialdehyde. LysW-gamma-L-alpha-aminoadipyl 6-phosphate + NADPH + H+ <=> LysW-gamma-L-alpha-aminoadipate 6-semialdehyde + NADP+ + Orthophosphate (R09777, EC 1.2.1.103). Catalysed by [amino group carrier protein]-6-phospho-L-2-aminoadipate/5-phospho-L-glutamate reductase: GFS03_10865.
4. LysW-gamma-L-alpha-aminoadipate 6-semialdehyde => LysW-gamma-L-lysine. LysW-gamma-L-alpha-aminoadipate 6-semialdehyde + L-Glutamate <=> LysW-gamma-L-lysine + 2-Oxoglutarate (R09778, EC 2.6.1.118). Catalysed by [amino-group carrier protein]-gamma-(L-lysyl/L-ornithyl)-L-glutamate aminotransferase: GFS03_10840.
5. LysW-gamma-L-lysine => L-Lysine. LysW-gamma-L-lysine + H2O <=> L-Lysine + alpha-Aminoadipate carrier protein LysW (R09779, EC 3.5.1.130). Catalysed by [amino group carrier protein]-lysine/ornithine hydrolase: GFS03_10835.

[Ornithine biosynthesis, mediated by LysW, glutamate => ornithine (module M00763, complete in this genome)]
1. L-Glutamate => LysW-L-glutamate. L-Glutamate + alpha-Aminoadipate carrier protein LysW + ATP <=> LysW-L-glutamate + ADP + Orthophosphate (R10929, EC 6.3.2.60). Catalysed by glutamate---[amino group carrier protein] ligase: lysX (GFS03_08525).
2. LysW-L-glutamate => LysW-L-glutamyl 5-phosphate. LysW-L-glutamate + ATP <=> LysW-L-glutamyl 5-phosphate + ADP (R10930, EC 2.7.2.19). Catalysed by [amino group carrier protein]-L-2-aminoadipate/L-glutamate 6-kinase: GFS03_10860.
3. LysW-L-glutamyl 5-phosphate => LysW-L-glutamate 5-semialdehyde. LysW-L-glutamyl 5-phosphate + NADPH + H+ <=> LysW-L-glutamate 5-semialdehyde + NADP+ + Orthophosphate (R10931, EC 1.2.1.106). Catalysed by [amino group carrier protein]-6-phospho-L-2-aminoadipate/5-phospho-L-glutamate reductase: GFS03_10865.
4. LysW-L-glutamate 5-semialdehyde => LysW-L-ornithine. LysW-L-glutamate 5-semialdehyde + L-Glutamate <=> LysW-L-ornithine + 2-Oxoglutarate (R10932, EC 2.6.1.-). Catalysed by [amino-group carrier protein]-gamma-(L-lysyl/L-ornithyl)-L-glutamate aminotransferase: GFS03_10840.
5. LysW-L-ornithine => L-Ornithine. LysW-L-ornithine + H2O <=> L-Ornithine + alpha-Aminoadipate carrier protein LysW (R10933, EC 3.5.1.132). Catalysed by [amino group carrier protein]-lysine/ornithine hydrolase: GFS03_10835.

[Citrate cycle, first carbon oxidation, oxaloacetate => 2-oxoglutarate (module M00010, complete in this genome)]
1. Oxaloacetate + Acetyl-CoA => Citrate. Citrate + CoA <=> Acetyl-CoA + H2O + Oxaloacetate (R00351, EC 2.3.3.1). Catalysed by citrate synthase: GFS03_01125.
2. Citrate => Isocitrate. Citrate <=> cis-Aconitate + H2O (R01325, EC 4.2.1.3). Catalysed by aconitate hydratase: acnA (GFS03_06480). Then: Isocitrate <=> cis-Aconitate + H2O (R01900, EC 4.2.1.3). Catalysed by aconitate hydratase: acnA. Alternatively: Citrate <=> Isocitrate (R01324, EC 4.2.1.3). Catalysed by aconitate hydratase: acnA.
3. Isocitrate => 2-Oxoglutarate. Isocitrate + NADP+ <=> Oxalosuccinate + NADPH + H+ (R01899, EC 1.1.1.42). Catalysed by isocitrate dehydrogenase: GFS03_01535. Then: Oxalosuccinate <=> 2-Oxoglutarate + CO2 (R00268, EC 1.1.1.42). Catalysed by isocitrate dehydrogenase: GFS03_01535. Alternatively: Isocitrate + NADP+ <=> 2-Oxoglutarate + CO2 + NADPH + H+ (R00267, EC 1.1.1.42). Catalysed by isocitrate dehydrogenase: GFS03_01535.

[Pentose phosphate pathway, archaea, fructose-6P => ribose-5P (module M00580, complete in this genome)]
1. D-Fructose 6-phosphate <=> D-arabino-Hex-3-ulose 6-phosphate. D-arabino-Hex-3-ulose 6-phosphate <=> D-Fructose 6-phosphate (R05339, EC 5.3.1.27). Catalysed by 6-phospho-3-hexuloisomerase: hxlB (GFS03_10880).
2. D-arabino-Hex-3-ulose 6-phosphate <=> D-Ribulose 5-phosphate. D-Ribulose 5-phosphate + Formaldehyde <=> D-arabino-Hex-3-ulose 6-phosphate (R05338, EC 4.1.2.43). Catalysed by 3-hexulose-6-phosphate synthase: GFS03_10600.
3. D-Ribulose 5-phosphate <=> D-Ribose 5-phosphate. D-Ribose 5-phosphate <=> D-Ribulose 5-phosphate (R01056, EC 5.3.1.6). Catalysed by ribose 5-phosphate isomerase A: rpiA (GFS03_06995).

[Arginine biosynthesis, ornithine => arginine (module M00844, complete in this genome)]
1. Carbamoyl phosphate + L-Ornithine => L-Citrulline. Carbamoyl phosphate + L-Ornithine <=> Orthophosphate + L-Citrulline (R01398, EC 2.1.3.3). Catalysed by ornithine carbamoyltransferase: argF (GFS03_07515).
2. L-Citrulline + L-Aspartate => N-(L-Arginino)succinate. ATP + L-Citrulline + L-Aspartate <=> AMP + Diphosphate + N-(L-Arginino)succinate (R01954, EC 6.3.4.5). Catalysed by argininosuccinate synthase: GFS03_08545.
3. N-(L-Arginino)succinate => L-Arginine + Fumarate. N-(L-Arginino)succinate <=> Fumarate + L-Arginine (R01086, EC 4.3.2.1). Catalysed by argininosuccinate lyase: argH (GFS03_08540).

[Valine/isoleucine biosynthesis, pyruvate => valine / 2-oxobutanoate => isoleucine (module M00019, partly present)]
1. Pyruvate => (S)-2-Acetolactate. (S)-2-Acetolactate + CO2 <=> 2 Pyruvate (R00226, EC 2.2.1.6). Catalysed by acetolactate synthase I/II/III large subunit: GFS03_03555, GFS03_08830, GFS03_11715.
2. (S)-2-Acetolactate <=> 3-Hydroxy-3-methyl-2-oxobutanoic acid (R05071, EC 1.1.1.86). Catalysed by ketol-acid reductoisomerase: ilvC (GFS03_04420), ilvC (GFS03_08840).
3. 3-Hydroxy-3-methyl-2-oxobutanoic acid => (R)-2,3-Dihydroxy-3-methylbutanoate. (R)-2,3-Dihydroxy-3-methylbutanoate + NADP+ <=> 3-Hydroxy-3-methyl-2-oxobutanoic acid + NADPH + H+ (R04440, EC 1.1.1.86). Catalysed by ketol-acid reductoisomerase: ilvC.
- Alternative to steps 2-3: (S)-2-Acetolactate => (R)-2,3-Dihydroxy-3-methylbutanoate. (R)-2,3-Dihydroxy-3-methylbutanoate + NADP+ <=> (S)-2-Acetolactate + NADPH + H+ (R04439, EC 1.1.1.86). Catalysed by ketol-acid reductoisomerase: ilvC.
4. (R)-2,3-Dihydroxy-3-methylbutanoate => 3-Methyl-2-oxobutanoic acid. (R)-2,3-Dihydroxy-3-methylbutanoate <=> 3-Methyl-2-oxobutanoic acid + H2O (R04441, EC 4.2.1.9). Catalysed by dihydroxy-acid dehydratase: ilvD (GFS03_12175).
5. 3-Methyl-2-oxobutanoic acid <=> L-Valine. Reaction R01214. No gene is listed for this step.
6. New starting compound: 2-Oxobutanoate => (S)-2-Aceto-2-hydroxybutanoate. Pyruvate + 2-Oxobutanoate <=> (S)-2-Aceto-2-hydroxybutanoate + CO2 (R08648, EC 2.2.1.6). Catalysed by acetolactate synthase I/II/III large subunit: GFS03_03555, GFS03_08830, GFS03_11715.
7. (S)-2-Aceto-2-hydroxybutanoate <=> (R)-3-Hydroxy-3-methyl-2-oxopentanoate (R05069, EC 1.1.1.86). Catalysed by ketol-acid reductoisomerase: ilvC.
8. (R)-3-Hydroxy-3-methyl-2-oxopentanoate => (R)-2,3-Dihydroxy-3-methylpentanoate. (R)-2,3-Dihydroxy-3-methylpentanoate + NADP+ <=> (R)-3-Hydroxy-3-methyl-2-oxopentanoate + NADPH + H+ (R05068, EC 1.1.1.86). Catalysed by ketol-acid reductoisomerase: ilvC.
9. (R)-2,3-Dihydroxy-3-methylpentanoate => (S)-3-Methyl-2-oxopentanoic acid. (R)-2,3-Dihydroxy-3-methylpentanoate <=> (S)-3-Methyl-2-oxopentanoic acid + H2O (R05070, EC 4.2.1.9). Catalysed by dihydroxy-acid dehydratase: ilvD.
10. (S)-3-Methyl-2-oxopentanoic acid <=> L-Isoleucine. Reaction R02199. No gene is listed for this step.

[Methionine biosynthesis, aspartate => homoserine => methionine (module M00017, partly present)]
1. L-Aspartate => 4-Phospho-L-aspartate. Reaction R00480 (GFS03_07495), as in step 1 of module M00018.
2. 4-Phospho-L-aspartate => L-Aspartate 4-semialdehyde. Reaction R02291 (asd), as in step 2 of module M00018.
3. L-Aspartate 4-semialdehyde => L-Homoserine. Reaction R01773 (GFS03_08465), as in step 3 of module M00018. Alternatively: Reaction R01775 (GFS03_08465), as in step 3 of module M00018.
4. L-Homoserine => O-Succinyl-L-homoserine. Reaction R01777. No gene is listed for this step.
5. O-Succinyl-L-homoserine => L-Cystathionine. O-Succinyl-L-homoserine + L-Cysteine <=> L-Cystathionine + Succinate (R03260, EC 2.5.1.48). Catalysed by cystathionine gamma-synthase: GFS03_02375.
6. From the product of step 3: L-Homoserine => O-Phospho-L-homoserine. Reaction R01771 (GFS03_02370), as in step 4 of module M00018.
7. O-Phospho-L-homoserine => L-Cystathionine. Reaction R13363. No gene is listed for this step.
8. L-Cystathionine => L-Homocysteine. Reaction R01286. No gene is listed for this step.
9. L-Homocysteine => L-Methionine. 5-Methyltetrahydropteroyltri-L-glutamate + L-Homocysteine <=> Tetrahydropteroyltri-L-glutamate + L-Methionine (R04405, EC 2.1.1.14). Catalysed by 5-methyltetrahydropteroyltriglutamate--homocysteine methyltransferase: GFS03_09525, GFS03_09530.

[Shikimate pathway, phosphoenolpyruvate + erythrose-4P => chorismate (module M00022, partly present)]
1. Phosphoenolpyruvate + D-Erythrose 4-phosphate => 2-Dehydro-3-deoxy-D-arabino-heptonate 7-phosphate. Phosphoenolpyruvate + D-Erythrose 4-phosphate + H2O <=> 2-Dehydro-3-deoxy-D-arabino-heptonate 7-phosphate + Orthophosphate (R01826, EC 2.5.1.54). Catalysed by 3-deoxy-7-phosphoheptulonate synthase: aroF (GFS03_10070).
2. 2-Dehydro-3-deoxy-D-arabino-heptonate 7-phosphate => 3-Dehydroquinate. 2-Dehydro-3-deoxy-D-arabino-heptonate 7-phosphate <=> 3-Dehydroquinate + Orthophosphate (R03083, EC 4.2.3.4). Catalysed by 3-dehydroquinate synthase: GFS03_10065.
3. 3-Dehydroquinate => 3-Dehydroshikimate. 3-Dehydroquinate <=> 3-Dehydroshikimate + H2O (R03084, EC 4.2.1.10). Catalysed by 3-dehydroquinate dehydratase I: GFS03_10040.
4. 3-Dehydroshikimate => Shikimate. Reaction R02413. No gene is listed for this step.
5. Shikimate => Shikimate 3-phosphate. ATP + Shikimate <=> ADP + Shikimate 3-phosphate (R02412, EC 2.7.1.71). Catalysed by shikimate kinase: GFS03_10050.
6. Shikimate 3-phosphate => 5-O-(1-Carboxyvinyl)-3-phosphoshikimate. Phosphoenolpyruvate + Shikimate 3-phosphate <=> Orthophosphate + 5-O-(1-Carboxyvinyl)-3-phosphoshikimate (R03460, EC 2.5.1.19). Catalysed by 3-phosphoshikimate 1-carboxyvinyltransferase: aroA (GFS03_10045).
7. 5-O-(1-Carboxyvinyl)-3-phosphoshikimate => Chorismate. 5-O-(1-Carboxyvinyl)-3-phosphoshikimate <=> Chorismate + Orthophosphate (R01714, EC 4.2.3.5). Catalysed by chorismate synthase: aroC (GFS03_10055).

[Histidine biosynthesis, PRPP => histidine (module M00026, partly present)]
1. 5-Phospho-alpha-D-ribose 1-diphosphate => 1-(5-Phospho-D-ribosyl)-ATP. 1-(5-Phospho-D-ribosyl)-ATP + Diphosphate <=> ATP + 5-Phospho-alpha-D-ribose 1-diphosphate (R01071, EC 2.4.2.17). Catalysed by ATP phosphoribosyltransferase: GFS03_08760.
2. 1-(5-Phospho-D-ribosyl)-ATP => Phosphoribosyl-AMP. 1-(5-Phospho-D-ribosyl)-ATP + H2O <=> Phosphoribosyl-AMP + Diphosphate (R04035, EC 3.6.1.31). Catalysed by phosphoribosyl-ATP pyrophosphohydrolase: hisE (GFS03_08735).
3. Phosphoribosyl-AMP => 5-(5-Phospho-D-ribosylaminoformimino)-1-(5-phosphoribosyl)-imidazole-4-carboxamide. Phosphoribosyl-AMP + H2O <=> 5-(5-Phospho-D-ribosylaminoformimino)-1-(5-phosphoribosyl)-imidazole-4-carboxamide (R04037, EC 3.5.4.19). Catalysed by phosphoribosyl-AMP cyclohydrolase: hisI (GFS03_08725).
4. 5-(5-Phospho-D-ribosylaminoformimino)-1-(5-phosphoribosyl)-imidazole-4-carboxamide <=> N-(5'-Phospho-D-1'-ribulosylformimino)-5-amino-1-(5''-phospho-D-ribosyl)-4-imidazolecarboxamide (R04640, EC 5.3.1.16). Catalysed by phosphoribosylformimino-5-aminoimidazole carboxamide ribotide isomerase: GFS03_08755.
5. N-(5'-Phospho-D-1'-ribulosylformimino)-5-amino-1-(5''-phospho-D-ribosyl)-4-imidazolecarboxamide => D-erythro-1-(Imidazol-4-yl)glycerol 3-phosphate. N-(5'-Phospho-D-1'-ribulosylformimino)-5-amino-1-(5''-phospho-D-ribosyl)-4-imidazolecarboxamide + L-Glutamine <=> D-erythro-1-(Imidazol-4-yl)glycerol 3-phosphate + 1-(5'-Phosphoribosyl)-5-amino-4-imidazolecarboxamide + L-Glutamate (R04558, EC 4.3.2.10). Catalysed by imidazole glycerol-phosphate synthase subunit HisF: hisF (GFS03_08745); imidazole glycerol-phosphate synthase subunit HisH: hisH (GFS03_08730).
6. D-erythro-1-(Imidazol-4-yl)glycerol 3-phosphate => 3-(Imidazol-4-yl)-2-oxopropyl phosphate. Reaction R03457. No gene is listed for this step.
7. 3-(Imidazol-4-yl)-2-oxopropyl phosphate => L-Histidinol phosphate. L-Histidinol phosphate + 2-Oxoglutarate <=> 3-(Imidazol-4-yl)-2-oxopropyl phosphate + L-Glutamate (R03243, EC 2.6.1.9). Catalysed by histidinol-phosphate aminotransferase: hisC (GFS03_08765), GFS03_09315.
8. L-Histidinol phosphate => L-Histidinol. Reaction R03013. No gene is listed for this step.
9. L-Histidinol => L-Histidinal. L-Histidinol + NAD+ <=> L-Histidinal + NADH + H+ (R03012, EC 1.1.1.23). Catalysed by histidinol dehydrogenase: hisD (GFS03_08740).
10. L-Histidinal => L-Histidine. L-Histidinal + H2O + NAD+ <=> L-Histidine + NADH + H+ (R01163, EC 1.1.1.23). Catalysed by histidinol dehydrogenase: hisD.

[Phenylalanine biosynthesis, chorismate => phenylpyruvate => phenylalanine (module M00024, partly present)]
1. Chorismate <=> Prephenate (R01715, EC 5.4.99.5). Catalysed by chorismate mutase / prephenate dehydrogenase: GFS03_10075.
2. Prephenate => Phenylpyruvate. Prephenate <=> Phenylpyruvate + H2O + CO2 (R01373, EC 4.2.1.51). Catalysed by prephenate dehydratase: GFS03_10380.
3. Phenylpyruvate => L-Phenylalanine. L-Phenylalanine + 2-Oxoglutarate <=> Phenylpyruvate + L-Glutamate (R00694, EC 2.6.1.1, 2.6.1.9). Catalysed by aspartate aminotransferase: GFS03_07415; histidinol-phosphate aminotransferase: hisC, GFS03_09315.

[Tyrosine biosynthesis, chorismate => HPP => tyrosine (module M00025, partly present)]
1. Chorismate => Prephenate. Reaction R01715 (GFS03_10075), as in step 1 of module M00024.
2. Prephenate => 3-(4-Hydroxyphenyl)pyruvate. Prephenate + NAD+ <=> 3-(4-Hydroxyphenyl)pyruvate + CO2 + NADH + H+ (R01728, EC 1.3.1.12). Catalysed by chorismate mutase / prephenate dehydrogenase: GFS03_10075.
3. 3-(4-Hydroxyphenyl)pyruvate => L-Tyrosine. L-Tyrosine + 2-Oxoglutarate <=> 3-(4-Hydroxyphenyl)pyruvate + L-Glutamate (R00734, EC 2.6.1.1, 2.6.1.9). Catalysed by aspartate aminotransferase: GFS03_07415; histidinol-phosphate aminotransferase: hisC, GFS03_09315.

[Pentose phosphate pathway, non-oxidative phase, fructose-6P => ribose-5P (module M00007, partly present)]
1. D-Fructose 6-phosphate + D-Glyceraldehyde 3-phosphate <=> D-Erythrose 4-phosphate + D-Xylulose 5-phosphate (R01067, EC 2.2.1.1). Catalysed by transketolase: GFS03_10080, GFS03_10085.
2. D-Erythrose 4-phosphate + D-Fructose 6-phosphate <=> Sedoheptulose 7-phosphate + D-Glyceraldehyde 3-phosphate. Reaction R08575. No gene is listed for this step.
3. Sedoheptulose 7-phosphate + D-Glyceraldehyde 3-phosphate <=> D-Ribose 5-phosphate + D-Xylulose 5-phosphate (R01641, EC 2.2.1.1). Catalysed by transketolase: GFS03_10080, GFS03_10085.
4. D-Xylulose 5-phosphate <=> D-Ribulose 5-phosphate. Reaction R01529. No gene is listed for this step.
5. D-Ribulose 5-phosphate <=> D-Ribose 5-phosphate. Reaction R01056 (rpiA), as in step 3 of module M00580.

[Isoleucine biosynthesis, pyruvate => 2-oxobutanoate (module M00535, partly present)]
1. Pyruvate => (R)-2-Methylmalate. Reaction R07399. No gene is listed for this step.
2. (R)-2-Methylmalate => 2-Methylmaleate. (R)-2-Methylmalate <=> 2-Methylmaleate + H2O (R03896, EC 4.2.1.35). Catalysed by 3-isopropylmalate/(R)-2-methylmalate dehydratase large subunit: GFS03_02845; 3-isopropylmalate/(R)-2-methylmalate dehydratase small subunit: GFS03_02840.
3. 2-Methylmaleate => D-erythro-3-Methylmalate. 2-Methylmaleate + H2O <=> D-erythro-3-Methylmalate (R03898, EC 4.2.1.35). Catalysed by 3-isopropylmalate/(R)-2-methylmalate dehydratase large subunit: GFS03_02845; 3-isopropylmalate/(R)-2-methylmalate dehydratase small subunit: GFS03_02840.
4. D-erythro-3-Methylmalate => 2-Oxobutanoate. 2-Oxobutanoate + CO2 + NADH + H+ <=> D-erythro-3-Methylmalate + NAD+ (R00994, EC 1.1.1.85). Catalysed by 3-isopropylmalate dehydrogenase: GFS03_07955.

[Further reactions]
- L-Aspartate 4-semialdehyde => (2S,4S)-4-Hydroxy-2,3,4,5-tetrahydrodipicolinate. L-Aspartate 4-semialdehyde + Pyruvate <=> (2S,4S)-4-Hydroxy-2,3,4,5-tetrahydrodipicolinate + H2O (R10147, EC 4.3.3.7). Catalysed by 4-hydroxy-tetrahydrodipicolinate synthase: GFS03_01965, GFS03_12325, GFS03_12505.
- N-Succinyl-LL-2,6-diaminoheptanedioate => LL-2,6-Diaminoheptanedioate. N-Succinyl-LL-2,6-diaminoheptanedioate + H2O <=> Succinate + LL-2,6-Diaminoheptanedioate (R02734, EC 3.5.1.18). Catalysed by succinyl-diaminopimelate desuccinylase: GFS03_04555.
- L-Threonine => 2-Oxobutanoate. L-Threonine <=> 2-Oxobutanoate + Ammonia (R00996, EC 4.3.1.19). Catalysed by threonine dehydratase: GFS03_10375.
- L-Methionine => S-Adenosyl-L-methionine. Orthophosphate + Diphosphate + S-Adenosyl-L-methionine <=> ATP + L-Methionine + H2O (R00177, EC 2.5.1.6). Catalysed by S-adenosylmethionine synthetase: GFS03_10620.
- D-Fructose 1,6-bisphosphate <=> D-Glyceraldehyde 3-phosphate. D-Fructose 1,6-bisphosphate <=> Glycerone phosphate + D-Glyceraldehyde 3-phosphate (R01068, EC 4.1.2.13). Catalysed by fructose 1,6-bisphosphate aldolase/phosphatase: GFS03_10160; fructose-bisphosphate aldolase, class I: GFS03_11655.
- (S)-1-Pyrroline-5-carboxylate => L-Proline. L-Proline + NADP+ <=> (S)-1-Pyrroline-5-carboxylate + NADPH + H+ (R01251, EC 1.5.1.2). Catalysed by pyrroline-5-carboxylate reductase: GFS03_09115.
- 3-Phospho-D-glycerate <=> 3-Phosphonooxypyruvate. 3-Phospho-D-glycerate + NAD+ <=> 3-Phosphonooxypyruvate + NADH + H+ (R01513, EC 1.1.1.95). Catalysed by D-3-phosphoglycerate dehydrogenase / 2-oxoglutarate reductase: GFS03_05175, GFS03_07370.
- L-Arogenate => L-Phenylalanine. L-Arogenate <=> L-Phenylalanine + H2O + CO2 (R00691, EC 4.2.1.51). Catalysed by prephenate dehydratase: GFS03_10380.
- D-Ribose 5-phosphate => 5-Phospho-alpha-D-ribose 1-diphosphate. ATP + D-Ribose 5-phosphate <=> AMP + 5-Phospho-alpha-D-ribose 1-diphosphate (R01049, EC 2.7.6.1). Catalysed by ribose-phosphate pyrophosphokinase: prs (GFS03_06705).
- 3-Methyl-2-oxobutanoic acid => alpha-Isopropylmalate. alpha-Isopropylmalate + CoA <=> Acetyl-CoA + 3-Methyl-2-oxobutanoic acid + H2O (R01213, EC 2.3.3.13). Catalysed by 2-isopropylmalate synthase: GFS03_02545, lysS (GFS03_07005), GFS03_10945.
- alpha-Isopropylmalate => (2R,3S)-3-Isopropylmalate. (2R,3S)-3-Isopropylmalate <=> alpha-Isopropylmalate (R10170, EC 4.2.1.33). Catalysed by 3-isopropylmalate/(R)-2-methylmalate dehydratase large subunit: GFS03_02845; 3-isopropylmalate/(R)-2-methylmalate dehydratase small subunit: GFS03_02840.
- (2R,3S)-3-Isopropylmalate => 4-Methyl-2-oxopentanoate. (2R,3S)-3-Isopropylmalate + NAD+ <=> 4-Methyl-2-oxopentanoate + CO2 + NADH + H+ (R10052, EC 1.1.1.85). Catalysed by 3-isopropylmalate dehydrogenase: GFS03_07955.
- L-Aspartate <=> Oxaloacetate. L-Aspartate + 2-Oxoglutarate <=> Oxaloacetate + L-Glutamate (R00355, EC 2.6.1.1). Catalysed by aspartate aminotransferase: GFS03_07415.
- L-Glutamate => L-Glutamine. ATP + L-Glutamate + Ammonia <=> ADP + Orthophosphate + L-Glutamine (R00253, EC 6.3.1.2). Catalysed by glutamine synthetase: GFS03_01260, GFS03_02705, glnA (GFS03_09760).
- Glycine <=> L-Serine. 5,10-Methylenetetrahydrofolate + Glycine + H2O <=> Tetrahydrofolate + L-Serine (R00945, EC 2.1.2.1). Catalysed by glycine hydroxymethyltransferase: GFS03_08985.
- L-Serine => Pyruvate. L-Serine <=> Pyruvate + Ammonia (R00220, EC 4.3.1.19). Catalysed by threonine dehydratase: GFS03_10375.
- (S)-1-Pyrroline-5-carboxylate => L-Proline. L-Proline + NAD+ <=> (S)-1-Pyrroline-5-carboxylate + NADH + H+ (R01248, EC 1.5.1.2). Catalysed by pyrroline-5-carboxylate reductase: GFS03_09115.
- L-Histidinol => L-Histidine. L-Histidinol + 2 NAD+ + H2O <=> L-Histidine + 2 NADH + 2 H+ (R01158, EC 1.1.1.23). Catalysed by histidinol dehydrogenase: hisD.

[Modules complete in this genome]
- Tryptophan biosynthesis, chorismate => tryptophan (M00023)
- Lysine biosynthesis, mediated by LysW, 2-aminoadipate => lysine (M00031)
- Citrate cycle, first carbon oxidation, oxaloacetate => 2-oxoglutarate (M00010)
- Glycolysis, core module involving three-carbon compounds (M00002)
- PRPP biosynthesis, ribose-5P => PRPP (M00005)
- Threonine biosynthesis, aspartate => homoserine => threonine (M00018)
- Ornithine biosynthesis, mediated by LysW, glutamate => ornithine (M00763)
- Pentose phosphate pathway, archaea, fructose-6P => ribose-5P (M00580)
- Leucine biosynthesis, 2-oxoisovalerate => 2-oxoisocaproate (M00432)
- Arginine biosynthesis, ornithine => arginine (M00844)
